One subsystem of Model Exported from COBRA Toolbox (emilpaulitz/PCM), a genome-scale metabolic model of an organism or community that the file does not name: 23 reactions and 10 genes.

1. hydrogen selenide:NADP+ oxidoreductase, EC 1.8.1.9
   3 NADPH + 5 H+, proton + Selenite + 7.59306 prot_G00646 → 3 H2O, water + 3 NADP+ + Hydrogen selenide  (chloroplast)
   Genes: ATBla_1_2G40820

2. Hydrogen-sulfide:ferredoxin oxidoreductase, EC 1.8.7.1
   3 H2O, water + 6 Oxidized ferredoxin + Hydrogen selenide + 1.84182 prot_G01329 → 8 H+, proton + 6 Reduced ferredoxin + Selenite  (chloroplast)
   Genes: ATBla_1_5G13440

3. L-selenocysteine selenide-lyase (L-alanine-forming), EC 4.4.1.16
   NADH + H+, proton + L-Selenocysteine + 0.2543 prot_G00278 → L-Alanine + Hydrogen selenide + NAD+  (chloroplast)
   Genes: ATBla_1_1G17360

4. L-selenocysteine selenide-lyase (L-alanine-forming) (reversible), EC 4.4.1.16
   L-Alanine + Hydrogen selenide + NAD+ + 0.2543 prot_G00278 → NADH + H+, proton + L-Selenocysteine  (chloroplast)
   Genes: ATBla_1_1G17360

5. Hydrogen-sulfide:ferredoxin oxidoreductase (reversible), EC 1.8.7.1
   8 H+, proton + 6 Reduced ferredoxin + Selenite + 4.59193 prot_G01329 → 3 H2O, water + 6 Oxidized ferredoxin + Hydrogen selenide  (chloroplast)
   Genes: ATBla_1_5G13440

6. selenocystathionine L-homocysteine-lyase (deaminating), EC 4.4.1.13
   H2O, water + L-Selenocystathionine + 0.101879 prot_P53780 → Pyruvate + Selenohomocysteine + Ammonia  (chloroplast)
   Genes: At3g57050

7. Transport of Selenohomocysteine
   Selenohomocysteine [chloroplast] → Selenohomocysteine [cytosol]

8. Se-methyl-L-selenocysteine methaneselenol-lyase (deaminating; pyruvate-forming), EC 4.4.1.1, 4.4.1.13
   H2O, water + Se-Methyl-L-selenocysteine + 1.16736 prot_P53780 → Pyruvate + Methaneselenol + Ammonia  (chloroplast)
   Genes: At3g57050

9. S-adenosyl-L-methionine:methaneselenol Se-methyltransferase, EC 2.1.1.-
   Methaneselenol + S-Adenosylmethionine + 0.44804 prot_standard → H+, proton + Dimethyl selenide + Adenosylhomocysteine  (chloroplast)

10. ATP:selenate adenylyltransferase, EC 2.7.7.4
   Adenosine 5-triphosphate + H+, proton + Selenate + 0.413873 prot_Q43870 → Diphosphate, Pyrophosphate + Adenylyl selenate  (chloroplast)
   Genes: At1g19920
   Note: Imported from aragem model, gpr from Uniprot

11. ATP:selenate adenylyltransferase, EC 2.7.7.4
   Adenosine 5-triphosphate + H+, proton + Selenate + 0.39706 prot_Q9LIK9 → Diphosphate, Pyrophosphate + Adenylyl selenate  (chloroplast)
   Genes: At3g22890
   Note: Imported from aragem model, gpr from Uniprot

12. ATP:selenate adenylyltransferase, EC 2.7.7.4
   Adenosine 5-triphosphate + H+, proton + Selenate + 0.401466 prot_O23324 → Diphosphate, Pyrophosphate + Adenylyl selenate  (chloroplast)
   Genes: At4g14680
   Note: Imported from aragem model, gpr from Uniprot

13. ATP:selenate adenylyltransferase, EC 2.7.7.4
   Adenosine 5-triphosphate + H+, proton + Selenate + 0.402207 prot_Q9S7D8 → Diphosphate, Pyrophosphate + Adenylyl selenate  (chloroplast)
   Genes: At5g43780
   Note: Imported from aragem model, gpr from Uniprot

14. S-adenosyl-L-methionine:thiol S-methyltransferase (reversible), EC 2.1.1.9
   H+, proton + Se-Methyl-L-selenocysteine + Adenosylhomocysteine + 0.44804 prot_standard → L-Selenocysteine + S-Adenosylmethionine  (chloroplast)

15. S-adenosyl-L-methionine:thiol S-methyltransferase, EC 2.1.1.9
   L-Selenocysteine + S-Adenosylmethionine + 0.44804 prot_standard → H+, proton + Se-Methyl-L-selenocysteine + Adenosylhomocysteine  (chloroplast)

16. S-adenosyl-L-methionine:methaneselenol Se-methyltransferase (reversible), EC 2.1.1.-
   H+, proton + Dimethyl selenide + Adenosylhomocysteine + 0.44804 prot_standard → Methaneselenol + S-Adenosylmethionine  (chloroplast)

17. plant cystathionine gamma-synthase, EC 2.5.1.48
   O-Phosphohomoserine + L-Selenocysteine + 0.137555 prot_P55217 → Orthophosphate + L-Selenocystathionine  (chloroplast)
   Genes: At3g01120

18. O3-Acetyl-L-serine acetate-lyase (adding hydrogen sulfide), EC 2.5.1.47
   O-Acetyl-L-serine + Hydrogen selenide + 0.0413889 prot_G00498 → Acetate + H+, proton + L-Selenocysteine  (chloroplast)
   Genes: ATBla_1_2G42960

19. Diffusion of selenate (analogously to SO4)
   Selenate [cytosol] → Selenate [chloroplast]

20. Diffusion of selenate (analogously to SO4) (reversible)
   Selenate [chloroplast] → Selenate [cytosol]

Boundary reactions, chloroplast, leaves the system: Dimethyl selenide.

Boundary reactions, cytosol, leaves the system: Selenohomocysteine.

Boundary reactions, cytosol, both ways: Selenate.

Genes: ATBla_1_2G40820, ATBla_1_1G17360, ATBla_1_5G13440, ATBla_1_2G42960, At1g19920, At3g22890, At4g14680, At5g43780, At3g57050, At3g01120

Subsystem: Selenocompound metabolism